AGORA2 Escherichia coli MP021017 3: Tetrahydrobiopterin metabolism
Organism: Escherichia coli MP021017 3
3 reactions and 2 genes.

1. 6, 7-Dihydropteridine Reductase (DHPR), EC 1.5.1.34
   6,7-dihydrobiopterin + H+ + NADH => NAD+ + 5,6,7,8-tetrahydrobiopterin  (cytosol)
   Genes: ECMP0210173_RS03790

2. GTP Cyclohydrolase I (GTPCI), EC 3.5.4.16
   GTP + H2O => 7,8-dihydroneopterin 3-triphosphate(4-) + Formate + H+  (cytosol)
   Genes: 1116059.3.2569_1.peg

3. NADPH:6, 7-Dihydropteridine Oxidoreductase Ec:1.5.1.34 (r0398)
   6,7-dihydrobiopterin + H+ + NADPH => NADP+ + 5,6,7,8-tetrahydrobiopterin  (cytosol)
   Genes: ECMP0210173_RS03790